One subsystem of SRR9206008.asm1 (Gibbons-Lab/2021_microbiome_course_data), a genome-scale metabolic model of an organism or community that the file does not name: 17 reactions and 23 genes.
The model file names no subsystems; reactions are grouped by the subsystem or pathway that their identifiers have in BiGG, VMH, KEGG or MetaCyc, so a group may be only a fragment of its pathway.

- Aminoacetone + H+ + NADH ⇌ 1-Aminopropan-2-ol + NAD+ in the cytosol. Aminopropanol dehydrogenase reversible (EC 1.1.1.75, 2.3.1.37), no gene assigned.
- L-Aspartate + ATP ⇌ 4-Phospho-L-aspartate + ADP in the cytosol. Aspartate kinase (EC 2.7.2.4), encoded by k141_45_44 or k141_45_77 or k141_49_128.
- L-Aspartate 4-semialdehyde + NADP+ + Phosphate ⇌ 4-Phospho-L-aspartate + H+ + NADPH in the cytosol. Aspartate-semialdehyde dehydrogenase (EC 1.2.1.11), encoded by k141_45_192.
- L-Allo-threonine + NADP+ ⇌ L-2-Amino-3-oxobutanoate + H+ + NADPH in the cytosol. L-allo-threonine dehydrogenase (EC 1.1.1.381), encoded by k141_68_98.
- L-Homoserine + NADP+ ⇌ L-Aspartate 4-semialdehyde + H+ + NADPH in the cytosol. Homoserine dehydrogenase (NADPH) (EC 1.1.1.3), encoded by k141_45_44.
- L-Aspartate 4-semialdehyde + Pyruvate → 2,3-Dihydrodipicolinate + 2 H2O + H+ in the cytosol. Dihydrodipicolinate synthase, encoded by k141_34_289.
- 2,3-Dihydrodipicolinate + H+ + NADPH → NADP+ + 2,3,4,5-Tetrahydrodipicolinate in the cytosol. Dihydrodipicolinate reductase (NADPH) (EC 1.3.1.26), encoded by k141_11_51.
- H2O + Succinyl-CoA + 2,3,4,5-Tetrahydrodipicolinate → CoA + N-Succinyl-2-L-amino-6-oxoheptanedioate in the cytosol. Tetrahydrodipicolinate succinylase (EC 2.3.1.117), encoded by k141_34_155 or k141_60_107.
- 2-Oxoglutarate + N-Succinyl-LL-2,6-diaminoheptanedioate ⇌ L-Glutamate + N-Succinyl-2-L-amino-6-oxoheptanedioate in the cytosol. Succinyldiaminopimelate transaminase (EC 2.6.1.17), encoded by k141_45_119 or k141_45_57 or k141_49_264 or k141_50_15 or k141_53_435 or k141_73_307.
- H2O + L-Threonine O-3-phosphate → Phosphate + L-Threonine in the periplasm. Phospho-L-threonine phosphatase (periplasmic) (EC 3.1.3), encoded by k141_16_8.
- H2O + N-Succinyl-LL-2,6-diaminoheptanedioate → LL-2,6-Diaminoheptanedioate + Succinate in the cytosol. Succinyl-diaminopimelate desuccinylase (EC 3.5.1.18), encoded by k141_53_327.
- LL-2,6-Diaminoheptanedioate ⇌ Meso-2,6-Diaminoheptanedioate in the cytosol. Diaminopimelate epimerase (EC 5.1.1.7), encoded by k141_34_87.
- Meso-2,6-Diaminoheptanedioate + H+ → CO2 + L-Lysine in the cytosol. Diaminopimelate decarboxylase (EC 4.1.1.20), encoded by k141_49_127.
- H+ + L-Lysine → 1,5-Diaminopentane + CO2 in the cytosol. Lysine decarboxylase (EC 4.1.1.18), encoded by k141_1_17.
- L-Allo-threonine → Acetaldehyde + Glycine in the cytosol. L-allo-Threonine Aldolase, encoded by k141_41_37 or k141_73_90.
- H2O + O-Phospho-L-homoserine → Phosphate + L-Threonine in the cytosol. Threonine synthase (EC 4.2.3.1), encoded by k141_45_42.
- L-Threonine → Acetaldehyde + Glycine in the cytosol. Threonine aldolase (EC 4.1.2.48, 4.1.2.5), encoded by k141_41_37 or k141_73_90.

Genes: k141_45_192, k141_45_44, k141_45_77, k141_49_128, k141_68_98, k141_49_127, k141_34_87, k141_11_51, k141_34_289, k141_1_17, k141_16_8, k141_53_327, k141_45_119, k141_45_57, k141_49_264, k141_50_15, k141_53_435, k141_73_307, k141_34_155, k141_60_107, k141_41_37, k141_73_90, k141_45_42

Subsystem: Threonine and Lysine Metabolism